Phenylalanine, tyrosine and tryptophan biosynthesis in Clostridium ljungdahlii DSM 13528
Subsystem of Clostridium ljungdahlii DSM 13528 (ThierryMondeel/BST_2017_Gear-shifting), a genome-scale metabolic model of Clostridium ljungdahlii DSM 13528. It holds 15 reactions and 17 genes.

1. 3-deoxy-D-arabino-heptulosonate 7-phosphate synthetase, EC 2.5.1.54
   D-Erythrose 4-phosphate + H2O + Phosphoenolpyruvate => 2-Dehydro-3-deoxy-D-arabino-heptonate 7-phosphate + Phosphate  (cytosol)
   Genes: CLJU_RS07240 or CLJU_RS14395

2. 3-dehydroquinate synthase, EC 4.2.3.4
   2-Dehydro-3-deoxy-D-arabino-heptonate 7-phosphate => 3-Dehydroquinate + Phosphate  (cytosol)
   Genes: CLJU_RS14385

3. 3-dehydroquinate dehydratase, irreversible, EC 4.2.1.10
   3-Dehydroquinate <=> 3-Dehydroshikimate + H2O  (cytosol)
   Genes: CLJU_RS14190

4. Shikimate dehydrogenase, EC 1.1.1.25, 1.1.1.282
   3-Dehydroshikimate + H+ + NADPH <=> NADP+ + Shikimate  (cytosol)
   Genes: CLJU_RS14185 or CLJU_RS14365

5. Shikimate kinase, EC 2.7.1.71
   ATP + Shikimate => ADP + H+ + Shikimate 5-phosphate  (cytosol)
   Genes: CLJU_RS14360

6. 3-phosphoshikimate 1-carboxyvinyltransferase, EC 2.5.1.19
   Phosphoenolpyruvate + Shikimate 5-phosphate <=> 5-O-(1-Carboxyvinyl)-3-phosphoshikimate + Phosphate  (cytosol)
   Genes: CLJU_RS14380

7. Chorismate synthase, EC 4.2.3.5
   5-O-(1-Carboxyvinyl)-3-phosphoshikimate => Chorismate + Phosphate  (cytosol)
   Genes: CLJU_RS14375

8. Anthranilate synthase, EC 4.1.3.27
   Chorismate + L-Glutamine => Anthranilate + L-Glutamate + H+ + Pyruvate  (cytosol)
   Genes: CLJU_RS07875 and CLJU_RS07880

9. Anthranilate phosphoribosyltransferase, EC 2.4.2.18
   Anthranilate + 5-Phospho-alpha-D-ribose 1-diphosphate => Diphosphate + N-(5-Phospho-D-ribosyl)anthranilate  (cytosol)
   Genes: trpD [CLJU_RS07885]

10. Phosphoribosylanthranilate isomerase (irreversible), EC 5.3.1.24
   N-(5-Phospho-D-ribosyl)anthranilate <=> 1-(2-Carboxyphenylamino)-1-deoxy-D-ribulose 5-phosphate  (cytosol)
   Genes: CLJU_RS07895

11. Indole-3-glycerol-phosphate synthase, EC 4.1.1.48
   1-(2-Carboxyphenylamino)-1-deoxy-D-ribulose 5-phosphate + H+ => C'-(3-Indolyl)-glycerol 3-phosphate + CO2 + H2O  (cytosol)
   Genes: CLJU_RS07890

12. Anthranilate synthase 2, EC 4.1.3.27
   Chorismate + Ammonium => Anthranilate + H2O + H+ + Pyruvate  (cytosol)
   Genes: CLJU_RS07875 and CLJU_RS07880

13. Chorismate mutase, EC 5.4.99.5
   Chorismate => Prephenate  (cytosol)
   Genes: CLJU_RS14395 or CLJU_RS14370

14. Prephenate dehydrogenase, EC 1.3.1.12
   NAD+ + Prephenate => 3-(4-Hydroxyphenyl)pyruvate + CO2 + NADH  (cytosol)
   Genes: CLJU_RS14390

15. Prephenate dehydratase, EC 4.2.1.51, 4.2.1.91
   H+ + Prephenate => CO2 + H2O + Phenylpyruvate  (cytosol)
   Genes: CLJU_RS14370 or CLJU_RS12565